halo_metacyc_kegg (Halo-GEM): Methane metabolism
Organism: an organism that the file does not name
4 reactions and 5 genes.

- (R)-glycerate + NAD+ <=> NADH + hydroxypyruvate + H+ in the system. D-Glycerate:NAD+ 2-oxidoreductase (EC 1.1.1.26, 1.1.1.29, 1.1.1.81), encoded by TD01GL001884 or TD01GL002976 or TD01GL001618.
- (5-Formylfuran-3-yl)methyl phosphate + L-alanine => [5-(Aminomethyl)furan-3-yl]methyl phosphate + pyruvate in the system. L-alanine:(5-formylfuran-3-yl)methyl-phosphate aminotransferase (EC 2.6.1.108), encoded by TD01GL000380.
- 2 Reduced ferredoxin + 2 CO2 + coenzyme B + coenzyme M + 2 H+ <=> 2 Oxidized ferredoxin + CoB-CoM heterodisulfide + 2 formate in the system. coenzyme B,coenzyme M,ferredoxin:formate oxidoreductase (EC 1.8.98.6), encoded by TD01GL000420.
- formate + oxidized factor 420-2 <=> Reduced coenzyme F420 + CO2 in the system. formate:coenzyme-F420 oxidoreductase (EC 1.17.98.3), encoded by TD01GL000420.

Genes: TD01GL001884, TD01GL002976, TD01GL001618, TD01GL000420, TD01GL000380